One subsystem of Mb_iAF692 (ankueken/concordant_complexes), a genome-scale metabolic model of an organism or community that the file does not name: 12 reactions and 13 genes.

reaction | equation | compartment | EC | gene rule | PMID
dihydrodipicolinate synthase | L Aspartate 4 semialdehyde + Pyruvate -> 2 3 Dihydrodipicolinate + 2 H2O + H | cytosol | - | MBd4506 | -
dihydrodipicolinate reductase NADPH | 2 3 Dihydrodipicolinate + H + Nicotinamide adenine dinucleotide phosphate reduced -> NADP+ + 2 3 4 5 Tetrahydrodipicolinate | cytosol | 1.3.1.26 | MBd4507 | -
diaminopimelate dehydrogenase | 2 H + Nicotinamide adenine dinucleotide phosphate reduced + Ammonium + 2 3 4 5 Tetrahydrodipicolinate -> meso 2 6 Diaminoheptanedioate + NADP+ | cytosol | - | - | -
diaminopimelate decarboxylase | meso 2 6 Diaminoheptanedioate + H -> CO2 + L Lysine | cytosol | 4.1.1.20 | MBd3828 | -
lysine 2 3 aminomutase | L Lysine <-> 3S 3 6 Diaminohexanoate | cytosol | 5.4.3.2 | MBd4291 | -
beta lysine acetyltransferase | 3S 3 6 Diaminohexanoate + Acetyl CoA -> CoA + H + N epsilon acetyl beta lysine | cytosol | - | MBd4292 | -
Lysyl tRNA synthetase | ATP + L Lysine + tRNA Lys R -> AMP + L Lysine tRNA Lys + Diphosphate | cytosol | 6.1.1.6 | MBd3717 or MBd3611 | -
homocitrate synthase | Acetyl CoA + 2 Oxoglutarate + H2O -> CoA + H + 2 Hydroxybutane 1 2 4 tricarboxylate | cytosol | - | MBd1269 or MBd1270 | -
homoserine kinase | ATP + L Homoserine -> ADP + H + O Phospho L homoserine | cytosol | 2.7.1.39 | - | -
threonine synthase | H2O + O Phospho L homoserine -> Phosphate + L Threonine | cytosol | 4.2.3.1 | MBd1319 or MBd1887 | -
Threonine Aldolase | L Threonine <-> Acetaldehyde + Glycine | cytosol | - | MBd1056 | -
Threonyl tRNA synthetase | ATP + L Threonine + tRNA Thr R -> AMP + Diphosphate + L Threonyl tRNA Thr | cytosol | 6.1.1.3 | MBd0301 | -

Genes: MBd4292, MBd3828, MBd4507, MBd4506, MBd1269, MBd1270, MBd4291, MBd3717, MBd3611, MBd1056, MBd1319, MBd1887, MBd0301

Subsystem: Threonine and Lysine Metabolism